Generated by homology with MetaCyc database (JunGeng/Microbiota-D3): type I lipoteichoic acid biosynthesis (S. aureus)
Organism: Streptococcus sp. C150
9 reactions and 9 genes.

1. UTP-glucose-1-phosphate uridylyltransferase;UTP--glucose-1-phosphate uridylyltransferase;UDP-glucose pyrophosphorylase;UTPmdashglucose-1-phosphate uridylyltransferase;UTP:glucose-1-phosphate uridylyltransferase;UDP-galactose/glucose pyrophosphorylase;UDP-D-glucose pyrophosphorylase, EC 2.7.7.64, 2.7.7.9
   alpha-D-glucopyranose 1-phosphate + H+ + UTP ⇌ UDP-alpha-D-glucose + diphosphate  (system)
   Genes: WP_002888695.1
   Evidence: PMID 16829585

2. monoglucosyldiacylglycerol synthase;diacylglycerol beta-glucosyltransferase, EC 2.4.1.336
   UDP-alpha-D-glucose + 1,2-Diacyl-sn-glycerol → Glcbeta1->3acyl2Gro + H+ + UDP  (system)
   Genes: WP_008534483.1

3. undecaprenyl phosphate-N-acetyl-alpha-D-glucosamine transferase
   di-trans,octa-cis-undecaprenyl phosphate + UDP-N-acetyl-alpha-D-glucosamine → N-acetyl-alpha-D-glucosaminyl-phospho-ditrans,octacis-undecaprenol + UDP  (system)
   Genes: WP_008535192.1

4. lipoteichoic acid glycerol phosphate primase
   L-1-PHOSPHATIDYL-GLYCEROL + Diglucosyl-diacylglycerol → 1,2-Diacyl-sn-glycerol + 1,2-diacyl-3-O-[6-O-(sn-glycerol phospho)-(beta-D-glucopyranosyl-(1->6)-O-beta-D-glucopyranosyl)]-sn-glycerol  (system)
   Genes: WP_037608754.1

5. diacylglycerol kinase, EC 2.7.1.107
   ATP + 1,2-Diacyl-sn-glycerol → ADP + 1-acyl-2-hexadecenoyl-sn-glycero-3-phosphate + H+  (system)
   Genes: WP_008535295.1

6. phosphatidate cytidylyltransferase;CTP:phosphatidate cytidyltransferase;CDP-diacylglycerol synthase, EC 2.7.7.41
   CTP + 1-acyl-2-hexadecenoyl-sn-glycero-3-phosphate + H+ → CDP-DAG + diphosphate  (system)
   Genes: WP_008535748.1

7. CDP-diacylglycerol glycerol-3-phosphate 3-phosphatidyltransferase;phosphatidylglycerophosphate synthase;CDP-diacylglycerol--glycerol-3-phosphate 3-phosphatidyltransferase;phosphatidylglycerolphosphate synthase, EC 2.7.8.5
   CDP-DAG + sn-glycerol 3-phosphate → CMP + 1-(3-sn-phosphatidyl)-sn-glycerol 3-phosphate + H+  (system)
   Genes: WP_008535980.1

8. D-alanine carrier protein:PG D-alanyltransferase
   D-Ala-DltC + L-1-PHOSPHATIDYL-GLYCEROL → 1-Phosphatidyl-2-O-D-Ala-Glycerol + ACP  (system)
   Genes: WP_008534836.1

9. D-alanine--[D-alanyl carrier protein] ligase;D-alanine--[D-alanine carrier protein] ligase, EC 6.2.1.54
   ATP + D-alanine + ACP → AMP + D-Ala-DltC + diphosphate  (system)
   Genes: WP_008534838.1